blankName (saracardoso/Metabolic_Models): Prostaglandin biosynthesis
Organism: Homo sapiens
61 reactions and 39 genes.

reaction | equation | compartment | EC | gene rule | PMID
MAR01305 | arachidonate + 2 O2 => prostaglandin G2 | endoplasmic reticulum | 1.14.99.1 | PTGS2 or PTGS1 | 4521806, 4776443 Closed in the default model.
MAR01307 | 2 H+ + prostaglandin G2 => H2O + prostaglandin H2 | endoplasmic reticulum | 1.14.99.1 | PTGS2 or PTGS1 | 4514999 Closed in the default model.
MAR01308 | prostaglandin H2 => prostaglandin I2 | endoplasmic reticulum | 5.3.99.4 | PTGIS | 15115769 Closed in the default model.
MAR01313 | prostaglandin H2 => thromboxane A2 | endoplasmic reticulum | 5.3.99.5 | TBXAS1 | 7925341, 11465543
MAR01315 | H2O + thromboxane A2 <=> thromboxane B2 | endoplasmic reticulum | - | - | -
MAR01310 | 6-oxo-prostaglandin F1alpha => H2O + prostaglandin I2 | endoplasmic reticulum | - | - | 10534257 Closed in the default model.
MAR01317: NAD Dependent 11-Hydroxythromboxane B2 Dehydrogenase | 11-dehydro-thromboxane B2 + H+ + NADH <=> NAD+ + thromboxane B2 | cytosol | - | - | -
MAR01319 | 6-oxo-prostaglandin E1 + H+ + NADH <=> 6-oxo-prostaglandin F1alpha + NAD+ | cytosol | - | - | -
MAR01318 | 6-oxo-prostaglandin F1alpha => H2O + prostaglandin I2 | cytosol | - | - | - Closed in the default model.
MAR01320 | 6-oxo-prostaglandin F1alpha + 2 H+ + 2 NADH <=> H2O + 2 NAD+ + prostaglandin F1alpha | cytosol | - | - | -
MAR01321 | H2O + prostaglandin A2 => prostaglandin E2 | cytosol | 4.2.1.- | RPP14 or SCARF2 | 10200320, 234423 Closed in the default model.
MAR01324 | H2O + prostaglandin B2 <=> prostaglandin E2 | cytosol | - | - | 11447235
MAR01341 | H2O + prostaglandin-PGE2-glyceryl ester <=> glycerol + H+ + prostaglandin E2 | cytosol | 3.1.-.- | - | 11447235
MAR01342 | H2O + prostaglandin-PGE2-1-glyceryl ester <=> glycerol + H+ + prostaglandin E2 | cytosol | 3.1.-.- | - | 11447235
MAR01343 | H2O + prostaglandin-PGE2-3-glyceryl ester <=> glycerol + H+ + prostaglandin E2 | cytosol | 3.1.-.- | - | 11447235
MAR01322 | prostaglandin A2 => prostaglandin C2 | cytosol | 5.3.-.- | - | 234423 Closed in the default model.
MAR01323 | prostaglandin B2 => prostaglandin C2 | cytosol | 5.3.3.9 | - | 234423 Closed in the default model.
MAR01328 | 15-keto-prostaglandin F2alpha + H+ + NADH <=> NAD+ + prostaglandin F2alpha | cytosol | - | - | -
MAR01325 | NAD+ + prostaglandin F2alpha => H+ + NADH + prostaglandin H2 | cytosol | 1.1.1.188 | AKR1C3 | -
MAR01312 | prostaglandin H2 => prostaglandin E2 | cytosol | 5.3.99.3 | PTGES3 or PTGES2 or PTGES | 10922363 Closed in the default model.
MAR01330 | prostaglandin H2 => prostaglandin D2 | cytosol | 5.3.99.2 | PTGDS or HPGDS | -
MAR01329 | H+ + NADPH + prostaglandin D2 <=> NADP+ + prostaglandin F2alpha | cytosol | 1.1.1.188 | AKR1C3 | -
MAR01326 | NADP+ + prostaglandin F2alpha => H+ + NADPH + prostaglandin H2 | cytosol | 1.1.1.188 | AKR1C3 | 12543809, 7948008
MAR01339 | 12(S)-HHT + H+ + malonic-dialdehyde <=> prostaglandin H2 | cytosol | 5.3.99.5 | TBXAS1 | 6812567, 6440597, 11097184, 6440597
MAR01327 | NADP+ + prostaglandin F2alpha => H+ + NADPH + prostaglandin E2 | cytosol | 1.1.1.184, 1.1.1.189 | DHRS4 or CBR1 or CBR3 or AKR1C3 | -
MAR01336 | 15-dehydro-prostaglandin D2 + H+ + NADPH <=> NADP+ + prostaglandin D2 | cytosol | - | - | -
MAR01338 | 15-deoxy-delta-12,14-PGD2 + H2O <=> prostaglandin D2 | cytosol | - | - | -
MAR01383 | 9-deoxy-delta12-PGD2 + H2O <=> 2 H+ + prostaglandin D2 | cytosol | - | - | 9755286
MAR01333 | H2O + prostaglandin J2 <=> prostaglandin D2 | endoplasmic reticulum | - | - | 9755286, 10200320, 10200320, 11786541, 8521498, 8521498, 11786541
MAR01334 | 15-deoxy-PGD2 + H2O => prostaglandin D2 | cytosol | - | - | 8521498, 11786541 Closed in the default model.
MAR01335 | delta-12-prostaglandin J2 + H2O => prostaglandin D2 | endoplasmic reticulum | - | - | 9755286 Closed in the default model.
MAR01337 | 13,14-dihydro-15-keto-PGD2 <=> 15-dehydro-prostaglandin D2 + 2 H+ | cytosol | - | - | -
MAR01344 | 15-oxo-prostaglandin E2-glyceryl ester + H+ + NADPH <=> NADP+ + prostaglandin-PGE2-glyceryl ester | cytosol | 1.1.1.141 | HPGD | -
MAR01345 | H2O + prostaglandin-PGB2-glyceryl ester <=> prostaglandin-PGE2-glyceryl ester | cytosol | - | - | 11447235
MAR01347 | 2-arachidonoylglycerol + H2O => arachidonate + glycerol + H+ | cytosol | 3.5.1.99 | FAAH | 12023533, 11585048 Closed in the default model.
MAR01346 | arachidonate + ethanolamine => anandamide + H2O | cytosol | 3.5.1.99 | FAAH | 11585048, 12023533, 12060782, 11585048
MAR01364 | arachidonate + O2- => 12-peroxy-(5Z,8Z,10E,14Z)-eicosatetraenoate + H+ | cytosol | - | - | 2123555 Closed in the default model.
MAR01365 | 12-peroxy-(5Z,8Z,10E,14Z)-eicosatetraenoate + ascorbate + O2 => 11,15-cyclo-12,14-cycloperoxy-8-hydroperoxy-(5Z,9E)-eicosadienoate + monodehydroascorbate | cytosol | - | - | 2123555
MAR01366 | 11,15-cyclo-12,14-cycloperoxy-8-hydroperoxy-(5Z,9E)-eicosadienoate + 4 H+ <=> 11,15-cyclo-8,12,14-trihydroxy-(5Z,9E)-eicosadienoic acid + H2O | cytosol | - | - | 2123555
MAR01350 | 2-arachidonoylglycerol + O2 => 12-hydroperoxyeicosatetraenoate-glyceryl-ester | cytosol | 1.14.99.1 | PTGS2 or PTGS1 | 12244105
MAR01370 | GSH + prostaglandin A2 <=> S-(PGA2)-glutathione | cytosol | 2.5.1.18 | MGST1 or GSTO2 or GSTP1 or MGST2 or GSTT2 or GSTZ1 or GSTT2B or GSTM1 or GSTM5 or GSTM3 or MGST3 or PTGES or GSTO1 or HPGDS or GSTM4 or GSTA4 or GSTA3 or GSTA5 or GSTK1 or GSTM2 or GSTA1 or GSTA2 | 9755286
MAR01374 | 15-deoxy-delta-12,14-PGJ2 + H2O <=> delta-12-prostaglandin J2 | cytosol | - | - | -
MAR01373 | delta-12-prostaglandin J2 <=> prostaglandin J2 | cytosol | - | - | -
MAR01332 | H2O + prostaglandin J2 => prostaglandin D2 | cytosol | - | - | 9755286, 10200320, 10200320, 11786541, 8521498, 8521498, 11786541 Closed in the default model.
MAR01367 | GSH + prostaglandin J2 <=> S-(PGJ2)-glutathione | cytosol | 1.1.1.188, 2.5.1.18 | MGST1 or GSTO2 or GSTP1 or MGST2 or GSTT2 or GSTZ1 or GSTT2B or GSTM1 or GSTM5 or GSTM3 or MGST3 or PTGES or GSTO1 or HPGDS or GSTM4 or GSTA4 or GSTA3 or GSTA5 or AKR1C3 or GSTK1 or GSTM2 or GSTA1 or GSTA2 | 9755286, 9755286
MAR01379 | delta-12-prostaglandin J2 + GSH <=> S-(9-deoxy-delta9,12-PGD2)-glutathione | cytosol | 2.5.1.18 | MGST1 or GSTO2 or GSTP1 or MGST2 or GSTT2 or GSTZ1 or GSTT2B or GSTM1 or GSTM5 or GSTM3 or MGST3 or PTGES or GSTO1 or HPGDS or GSTM4 or GSTA4 or GSTA3 or GSTA5 or GSTK1 or GSTM2 or GSTA1 or GSTA2 | 9755286
MAR01382 | H+ + NADPH + S-(9-deoxy-delta9,12-PGD2)-glutathione <=> NADP+ + S-(11-OH-9-deoxy-delta9,12-PGD2)-glutathione | cytosol | 1.1.1.188 | AKR1C3 | 9755286
MAR01375 | 15-deoxy-prostaglandin J2 + H2O => prostaglandin J2 | cytosol | - | - | 10200320, 8521498, 11786541 Closed in the default model.
MAR01376 | 15-deoxy-prostaglandin J2 + H2O => delta-12-prostaglandin J2 | cytosol | - | - | 11786541, 8521498, 11786541, 8521498 Closed in the default model.
MAR01384 | 9-deoxy-delta12-PGD2 + GSH <=> S-(9-deoxy-delta12-PGD2)-glutathione | cytosol | 2.5.1.18 | MGST1 or GSTO2 or GSTP1 or MGST2 or GSTT2 or GSTZ1 or GSTT2B or GSTM1 or GSTM5 or GSTM3 or MGST3 or PTGES or GSTO1 or HPGDS or GSTM4 or GSTA4 or GSTA3 or GSTA5 or GSTK1 or GSTM2 or GSTA1 or GSTA2 | 9755286
MAR01387 | H+ + NADPH + S-(9-deoxy-delta12-PGD2)-glutathione <=> NADP+ + S-(11-hydroxy-9-deoxy-delta12-PGD2)-glutathione | cytosol | 1.1.1.188 | AKR1C3 | 9755286
MAR01388 | dihomo-gamma-linolenate + O2 => 15-HpETrE | cytosol | 1.13.11.33 | ALOX15 or ALOX15B | - Closed in the default model.
MAR01389 | 15(S)-HETrE + H2O => 15-HpETrE + 2 H+ | cytosol | - | - | 10617998, 1329675 Closed in the default model.
MAR01390 | dihomo-gamma-linolenate + 2 O2 => prostaglandin G1 | cytosol | 1.14.99.1 | PTGS2 or PTGS1 | 9115911, 9732298 Closed in the default model.
MAR01391 | dihomo-gamma-linolenate + 2 O2 => prostaglandin G1 | endoplasmic reticulum | 1.14.99.1 | PTGS2 or PTGS1 | 9115911, 9732298
MAR01393 | 2 H+ + prostaglandin G1 <=> H2O + prostaglandin H1 | endoplasmic reticulum | 1.14.99.1 | PTGS2 or PTGS1 | -
MAR01395 | H2O + prostaglandin A1 => prostaglandin E1 | cytosol | 4.2.1.- | RPP14 or SCARF2 | 234423 Closed in the default model.
MAR01394 | prostaglandin E1 => prostaglandin H1 | cytosol | 5.3.99.3 | PTGES3 or PTGES2 or PTGES | 9732298, 9115911 Closed in the default model.
MAR01398 | GSH + prostaglandin A1 <=> S-(PGA1)-glutathione | cytosol | 2.5.1.18 | MGST1 or GSTO2 or GSTP1 or MGST2 or GSTT2 or GSTZ1 or GSTT2B or GSTM1 or GSTM5 or GSTM3 or MGST3 or PTGES or GSTO1 or HPGDS or GSTM4 or GSTA4 or GSTA3 or GSTA5 or GSTK1 or GSTM2 or GSTA1 or GSTA2 | 9755286
MAR01401 | prostaglandin A1 => prostaglandin C1 | cytosol | 5.3.3.9 | - | 234423 Closed in the default model.
MAR01402 | prostaglandin B1 => prostaglandin C1 | cytosol | 5.3.3.9 | - | 234423 Closed in the default model.